peptidoglycan maturation (meso-diaminopimelate containing) in an organism or community that the file does not name
Subsystem of B_producta (DriesClose/Validation-PaRMMoSaHN), a genome-scale metabolic model of an organism or community that the file does not name. It holds 5 reactions and 4 genes.

1. murein D,D-carboxypeptidase (murein5p5p) (periplasm), EC 3.4.16.4
   H2O + two linked disacharide pentapeptide murein units (uncrosslinked, middle of chain) <-> D-Alanine + two linked disacharide pentapeptide and tetrapeptide murein units (uncrosslinked, middle of chain)  (cytosol)
   Genes: OCPOBL_00045 or OCPOBL_02165 or OCPOBL_06280 or OCPOBL_22040

2. murein D,D-carboxypeptidase (murein5px4p) (periplasm), EC 3.4.16.4
   D-Alanine + two disacharide linked murein units, tetrapeptide corsslinked tetrapeptide (A2pm->D-ala) (middle of chain) -> H2O + two disacharide linked murein units, pentapeptide crosslinked tetrapeptide (A2pm->D-ala) (middle of chain)  (cytosol)
   Genes: OCPOBL_00045 or OCPOBL_02165 or OCPOBL_06280 or OCPOBL_22040

3. murein D,D-carboxypeptidase (murein5px4px4p) (periplasm), EC 3.4.16.4
   D-Alanine + three disacharide linked murein units (tetrapeptide crosslinked tetrapeptide (A2pm->D-ala) & tetrapeptide corsslinked tetrapeptide (A2pm->D-ala)) (middle of chain) -> H2O + three disacharide linked murein units (pentapeptide crosslinked tetrapeptide (A2pm->D-ala) tetrapeptide corsslinked tetrapeptide (A2pm->D-ala)) (middle of chain)  (cytosol)
   Genes: OCPOBL_00045 or OCPOBL_02165 or OCPOBL_06280 or OCPOBL_22040

4. murein D,D-carboxypeptidase (murein5p4p) (periplasm), EC 3.4.16.4
   H2O + two linked disacharide pentapeptide and tetrapeptide murein units (uncrosslinked, middle of chain) <-> D-Alanine + two linked disacharide tetrapeptide murein units (uncrosslinked, middle of chain)  (cytosol)
   Genes: OCPOBL_00045 or OCPOBL_02165 or OCPOBL_06280 or OCPOBL_22040

5. murein D,D-carboxypeptidase (murein5p3p) (periplasm), EC 3.4.16.4
   H2O + two linked disacharide pentapeptide and tripeptide murein units (uncrosslinked, middle of chain) <-> D-Alanine + two linked disacharide tetrapeptide and tripeptide murein units (uncrosslinked, middle of chain)  (cytosol)
   Genes: OCPOBL_00045 or OCPOBL_02165 or OCPOBL_06280 or OCPOBL_22040